Cysteine and methionine metabolism - Promicromonospora sp. MS192
KEGG pathway proz00270
Organism: Promicromonospora sp. MS192 (Prokaryotes > Bacteria > Actinomycetota > Promicromonospora)
Projected from a reference pathway through KEGG orthologs, so not all of it need apply to this organism.
Only part of this genome's gene assignments is listed here.
Class: Metabolism > Amino acid metabolism

## Reactions
* L-Methionine => S-Adenosyl-L-methionine. Orthophosphate + Diphosphate + S-Adenosyl-L-methionine <=> ATP + L-Methionine + H2O (R00177, EC 2.5.1.6). Catalysed by S-adenosylmethionine synthetase: metK (ACO229_09210).
* 5'-Methylthioadenosine => 5-Methylthio-D-ribose. 5'-Methylthioadenosine + H2O <=> Adenine + 5-Methylthio-D-ribose (R01401, EC 3.2.2.9). Catalysed by adenosylhomocysteine nucleosidase: mtnN (ACO229_03060).
* 5'-Methylthioadenosine => S-Methyl-5-thio-D-ribose 1-phosphate. 5'-Methylthioadenosine + Orthophosphate <=> Adenine + S-Methyl-5-thio-D-ribose 1-phosphate (R01402, EC 2.4.2.28). Catalysed by purine-nucleoside/S-methyl-5'-thioadenosine phosphorylase / adenosine deaminase: pgeF (ACO229_12280).
* L-Homoserine <=> O-Succinyl-L-homoserine. Succinyl-CoA + L-Homoserine <=> CoA + O-Succinyl-L-homoserine (R01777, EC 2.3.1.46). Catalysed by homoserine O-acetyltransferase/O-succinyltransferase: metX (ACO229_23890).
* L-Homoserine => O-Phospho-L-homoserine. ATP + L-Homoserine <=> ADP + O-Phospho-L-homoserine (R01771, EC 2.7.1.39). Catalysed by homoserine kinase: thrB (ACO229_26160).
* L-Homocysteine => L-Methionine. 5-Methyltetrahydrofolate + L-Homocysteine <=> Tetrahydrofolate + L-Methionine (R00946, EC 2.1.1.13). Catalysed by 5-methyltetrahydrofolate--homocysteine methyltransferase: metH (ACO229_04380).
* L-Homocysteine => L-Methionine. 5-Methyltetrahydropteroyltri-L-glutamate + L-Homocysteine <=> Tetrahydropteroyltri-L-glutamate + L-Methionine (R04405, EC 2.1.1.14). Catalysed by 5-methyltetrahydropteroyltriglutamate--homocysteine methyltransferase: metE (ACO229_08335).
* S-Adenosyl-L-homocysteine => S-Ribosyl-L-homocysteine. S-Adenosyl-L-homocysteine + H2O <=> S-Ribosyl-L-homocysteine + Adenine (R00194, EC 3.2.2.9). Catalysed by adenosylhomocysteine nucleosidase: mtnN.
* O-Acetyl-L-serine + Hydrogen sulfide => L-Cysteine. O-Acetyl-L-serine + Hydrogen sulfide <=> L-Cysteine + Acetate (R00897, EC 2.5.1.47). Catalysed by cysteine synthase: cysK (ACO229_15205).
* L-Homoserine => O-Acetyl-L-homoserine. Acetyl-CoA + L-Homoserine <=> CoA + O-Acetyl-L-homoserine (R01776, EC 2.3.1.31). Catalysed by homoserine O-acetyltransferase/O-succinyltransferase: metX.
* 2-Oxobutanoate <=> (S)-2-Aminobutanoate. (S)-2-Aminobutanoate + 2-Oxoglutarate <=> 2-Oxobutanoate + L-Glutamate (R10991, EC 2.6.1.42). Catalysed by branched-chain amino acid aminotransferase: ACO229_00150.
* O-Phospho-L-serine <=> 3-Phosphonooxypyruvate. O-Phospho-L-serine + 2-Oxoglutarate <=> 3-Phosphonooxypyruvate + L-Glutamate (R04173, EC 2.6.1.52). Catalysed by phosphoserine aminotransferase: serC (ACO229_24455).
* O-Phospho-L-serine => L-Cysteine. O-Phospho-L-serine + Hydrogen sulfide <=> L-Cysteine + Orthophosphate (R07274, EC 2.5.1.47). Catalysed by cysteine synthase: cysK.

## Modules complete in this genome
* Cysteine biosynthesis, serine => cysteine (M00021)
